One subsystem of Escherichia coli str. K-12 substr. MG1655 merged with RP_model_1_1 (brsynth/rptools), a genome-scale metabolic model of Escherichia coli K-12: 13 reactions and 19 genes.
The model file names no subsystems; reactions are grouped by the subsystem or pathway that their identifiers have in BiGG, VMH, KEGG or MetaCyc, so a group may be only a fragment of its pathway.

- H2O + L-glutamine => NH4(+) + L-glutamate in the periplasmic space. R288ABFC2 (EC 1.4.1.13, 1.4.7.1, 3.5.1.2, 3.5.1.38, 4.3.3.6, 6.3.4.2, 6.3.5.2, 6.3.5.4, 6.3.5.5), encoded by ASPG2_ECOLI.
- CO2 + NH4(+) + ATP <=> 2 H(+) + carbamoyl phosphate + ADP in the cytoplasm. R1D273CBA (EC 2.7.2.2), encoded by ARCC_ECOLI or ARCL_ECOLI or ARCM_ECOLI.
- carbamoyl phosphate + L-ornithine <=> H(+) + L-citrulline + phosphate in the cytoplasm. R70ADAFAA (EC 2.1.3.3), encoded by OTC1_ECOLI or OTC2_ECOLI.
- H2O + L-glutamine => NH4(+) + L-glutamate in the cytoplasm. R1D91677F (EC 1.4.1.13, 1.4.7.1, 3.5.1.2, 3.5.1.38, 4.3.3.6, 6.3.4.2, 6.3.5.2, 6.3.5.4, 6.3.5.5), encoded by GLSA1_ECOLI or GLSA2_ECOLI or PABB_ECOLI.
- NH4(+) + ATP + L-glutamate => H(+) + L-glutamine + ADP + phosphate in the cytoplasm. R2A514FF5 (EC 6.3.1.2), encoded by GLN1B_ECOLI or PUUA_ECOLI.
- H(+) + NH4(+) + 2-oxoglutarate + NADPH <=> H2O + NADP(+) + L-glutamate in the cytoplasm. RA9996BE5 (EC 1.4.1.13, 1.4.1.3, 1.4.1.4), encoded by DHE4_ECOLI.
- 2-acetamido-5-oxopentanoate + NADP(+) + phosphate <=> H(+) + N-acetyl-L-gamma-glutamyl phosphate(3-) + NADPH in the cytoplasm. R81D004DA (EC 1.2.1.38), encoded by ARGC_ECOLI.
- 2-oxoglutarate + L-aspartate <=> oxaloacetate + L-glutamate in the cytoplasm. R57BBA729 (EC 2.6.1.1), encoded by AAT_ECOLI.
- 2-oxoglutarate + L-alanine <=> pyruvate + L-glutamate in the cytoplasm. R98D4EF19 (EC 2.6.1.2), no gene assigned.
- 2-acetamido-5-oxopentanoate + L-glutamate <=> 2-oxoglutarate + N(2)-acetyl-L-ornithine in the cytoplasm. RA8F9802D (EC 2.6.1.11), encoded by ARGD_ECOLI or ASTC_ECOLI.
- H2O + N(2)-acetyl-L-ornithine => acetate + L-ornithine in the cytoplasm. RE11D7E70 (EC 3.5.1.14, 3.5.1.16), encoded by ARGE_ECOLI.
- acetyl-CoA + L-glutamate => H(+) + CoA + N-acetyl-L-glutamate(2-) in the cytoplasm. RC8DE5C28 (EC 2.3.1.1), encoded by ARGA_ECOLI.
- ATP + N-acetyl-L-glutamate(2-) => N-acetyl-L-gamma-glutamyl phosphate(3-) + ADP in the cytoplasm. RE6ED2E76 (EC 2.7.2.8), encoded by ARGB_ECOLI.

Genes: ARCC_ECOLI, ARCL_ECOLI, ARCM_ECOLI, GLSA1_ECOLI, GLSA2_ECOLI, PABB_ECOLI, ASPG2_ECOLI, GLN1B_ECOLI, PUUA_ECOLI, AAT_ECOLI, OTC1_ECOLI, OTC2_ECOLI, ARGC_ECOLI, ARGD_ECOLI, ASTC_ECOLI, DHE4_ECOLI, ARGA_ECOLI, ARGE_ECOLI, ARGB_ECOLI

Subsystem: kegg:Arginine biosynthesis